AGORA2 Acinetobacter calcoaceticus ANC 3811: Unassigned
Organism: Acinetobacter calcoaceticus ANC 3811
5 reactions and 5 genes.

1. Propanoate:CoA ligase (AMP-forming) irreversible
   ATP + H+ + Propionate → Propinol adenylate + Diphosphate  (cytosol)
   Genes: WP_016139882.1 or F935_RS16255

2. Propinol Adenylate:Coa Ligase (AMP-Forming) Ec:6.2.1.17 Ec:6.2.1.1
   Propinol adenylate + CoA ⇌ AMP + H+ + Propanoyl-CoA  (cytosol)
   Genes: WP_016139882.1 or F935_RS16255
   MetaNetX MNXR5630

3. ATP:(R)-Glycerate 3-Phosphotransferase Ec:2.7.1.31
   ATP + D-glycerate → 3-Phospho-D-glycerate + ADP + H+  (cytosol)
   Genes: F935_RS01595
   MetaNetX MNXR2756

4. Isocitrate:NADP+ Oxidoreductase (Decarboxylating) Ec:1.1.1.42
   Isocitrate + NADP+ ⇌ oxalatosuccinate(3-) + H+ + NADPH  (cytosol)
   Genes: F935_RS02260 or F935_RS02250
   KEGG R01899; MetaNetX MNXR105340

5. Oxalosuccinate:NADP+ Oxidoreductase (Decarboxylating) Ec:1.1.1.42
   oxalatosuccinate(3-) + H+ → 2-Oxoglutarate + CO2  (cytosol)
   Genes: F935_RS02250 or F935_RS02260
   KEGG R00268; MetaNetX MNXR105305

Genes: F935_RS02250, F935_RS02260, WP_016139882.1, F935_RS16255, F935_RS01595